Published model AraGEM: Cyanoamino acid metabolism
Organism: Arabidopsis thaliana
4 reactions and 4 genes.
The model file names no subsystems; reactions are grouped by the subsystem or pathway that their identifiers have in BiGG, VMH, KEGG or MetaCyc, so a group may be only a fragment of its pathway.

reaction | equation | compartment | EC | gene rule | PMID
R03970_c: gamma-glutamyltranspeptidase family protein | 3-Cyano-L-alanine + L-Glutamate_c → H2O_c + gamma-Glutamyl-beta-cyanoalanine | cytosol | - | GGT1 [AT4G39640] | -
R01887_c: nitrilase 2 (NIT2) | 2 H2O_c + gamma-Amino-gamma-cyanobutanoate → Glutamate + NH3_c | cytosol | - | NIT2 [AT3G44300] or NIT3 [AT3G44320] or NIT4 [AT5G22300] | -
R03971_c: gamma-glutamyltranspeptidase family protein | 3-Cyano-L-alanine + Glutamate → CO2_c + H2O_c + gamma-Glutamyl-beta-aminopropiononitrile | cytosol | - | GGT1 [AT4G39640] | -
R03542_c: nitrilase 2 (NIT2) | 2 H2O_c + alpha-Aminopropiononitrile → Alanine + NH3_c | cytosol | - | NIT2 [AT3G44300] or NIT3 [AT3G44320] or NIT4 [AT5G22300] | -